# Nucleotide excision repair - Porphyrobacter sp. ULC335
KEGG pathway poru03420
Organism: Porphyrobacter sp. ULC335 (Prokaryotes > Bacteria > Alphaproteobacteria > Porphyrobacter)
Projected from a reference pathway through KEGG orthologs, so not all of it need apply to this organism.
Only part of this genome's gene assignments is listed here.
Class: Genetic Information Processing > Replication and repair

[Genes]
  uvrB (KVF90_14655): excinuclease ABC subunit B [K03702]
